# Cardiolipin Biosynthesis CL(18:1(9Z)/18:1(11Z)/20:3(5Z,8Z,11Z)/20:4(8Z,11Z,14Z,17Z)) (SMP0084855, PW085873)

Organism: Caenorhabditis elegans
Category: Metabolite Pathway / Metabolic

## Description
Cardiolipin (CL) is an important component of the inner mitochondrial membrane where it constitutes about 20% of the total lipid composition. It is essential for the optimal function of numerous enzymes that are involved in mitochondrial energy metabolism (Wikipedia). Cardiolipin biosynthesis occurs mainly in the mitochondria, but there also exists an alternative synthesis route for CDP-diacylglycerol that takes place in the endoplasmic reticulum. This second route may supplement this pathway. All membrane-localized enzymes are coloured dark green in the image. First, dihydroxyacetone phosphate (or glycerone phosphate) from glycolysis is used by the cytosolic enzyme glycerol-3-phosphate dehydrogenase [NAD(+)] to synthesize sn-glycerol 3-phosphate. Second, the mitochondrial outer membrane enzyme glycerol-3-phosphate acyltransferase esterifies an acyl-group to the sn-1 position of sn-glycerol 3-phosphate to form 1-acyl-sn-glycerol 3-phosphate (lysophosphatidic acid or LPA). Third, the enzyme 1-acyl-sn-glycerol-3-phosphate acyltransferase converts LPA into phosphatidic acid (PA or 1,2-diacyl-sn-glycerol 3-phosphate) by esterifying an acyl-group to the sn-2 position of the glycerol backbone. PA is then transferred to the inner mitochondrial membrane to continue cardiolipin synthesis. Fourth, magnesium-dependent phosphatidate cytidylyltransferase catalyzes the conversion of PA into CDP-diacylglycerol. Fifth, CDP-diacylglycerol--glycerol-3-phosphate 3-phosphatidyltransferase synthesizes phosphatidylglycerophosphate (PGP). Sixth, phosphatidylglycerophosphatase and protein-tyrosine phosphatase dephosphorylates PGP to form phosphatidylglycerol (PG). Last, cardiolipin synthase catalyzes the synthesis of cardiolipin by transferring a phosphatidyl group from a second CDP-diacylglycerol to PG.

## Steps
1. NADH + Dihydroxyacetone phosphate + Hydrogen Ion => NAD + Glycerol 3-phosphate; enzyme: Glycerol-3-phosphate dehydrogenase [NAD(+)], cytoplasmic (gpdh-2)
2. Oleoyl-CoA + Glycerol 3-phosphate => Coenzyme A + LPA(18:1(9Z)/0:0); enzyme: Probable glycerol-3-phosphate acyltransferase, mitochondrial (acl-6)
3. LPA(18:1(9Z)/0:0) + cis-Vaccenoyl-CoA => Coenzyme A + PA(18:1(9Z)/18:1(11Z)); enzyme: Putative 1-acyl-sn-glycerol-3-phosphate acyltransferase acl-1 (acl-1)
4. Transport: PA(18:1(9Z)/18:1(11Z)) [Mitochondrial Outer Membrane] => PA(18:1(9Z)/18:1(11Z)) [Mitochondrial Inner Membrane]
5. Cytidine triphosphate + PA(18:1(9Z)/18:1(11Z)) => CDP-DG(18:1(9Z)/18:1(11Z)) + Pyrophosphate; enzyme: Phosphatidate cytidylyltransferase (cdgs-1); EC 2.7.7.41
6. CDP-DG(18:1(9Z)/18:1(11Z)) + Glycerol 3-phosphate => Cytidine monophosphate + PGP(18:1(9Z)/18:1(11Z)); enzyme: CDP-diacylglycerol--glycerol-3-phosphate 3-phosphatidyltransferase (pgs-1); EC 2.7.8.5
7. Water + PGP(18:1(9Z)/18:1(11Z)) => PG(18:1(9Z)/18:1(11Z)) + Phosphate; enzyme: Uncharacterized protein (F13D11.3)
8. CDP-DG(20:3(5Z,8Z,11Z)/20:4(8Z,11Z,14Z,17Z)) + PG(18:1(9Z)/18:1(11Z)) => Cytidine monophosphate + CL(18:1(9Z)/18:1(11Z)/20:3(5Z,8Z,11Z)/20:4(8Z,11Z,14Z,17Z)); enzyme: Probable cardiolipin synthase (CMP-forming) (crls-1)

## Linked pathways
Glycolysis via Dihydroxyacetone phosphate

## Proteins
Probable glycerol-3-phosphate dehydrogenase 2 (gpdh-2, P34517); Probable cardiolipin synthase (CMP-forming) (crls-1, O01916); Uncharacterized protein (F13D11.3, Q19388); CDP-diacylglycerol--glycerol-3-phosphate 3-phosphatidyltransferase (pgs-1, Q9BL79); Phosphatidate cytidylyltransferase (cdgs-1, P53439); Putative 1-acyl-sn-glycerol-3-phosphate acyltransferase acl-1 (acl-1, Q93841); Probable glycerol-3-phosphate acyltransferase, mitochondrial (acl-6, Q22949)

## Metabolites
CDP-DG(18:1(9Z)/18:1(11Z)); CDP-DG(20:3(5Z,8Z,11Z)/20:4(8Z,11Z,14Z,17Z)); CL(18:1(9Z)/18:1(11Z)/20:3(5Z,8Z,11Z)/20:4(8Z,11Z,14Z,17Z)); Coenzyme A; Cytidine monophosphate; Cytidine triphosphate; Dihydroxyacetone phosphate; Glycerol 3-phosphate; Hydrogen Ion; LPA(18:1(9Z)/0:0); NAD; NADH; Oleoyl-CoA; PA(18:1(9Z)/18:1(11Z)); PG(18:1(9Z)/18:1(11Z)); PGP(18:1(9Z)/18:1(11Z)); Phosphate; Pyrophosphate; Water; cis-Vaccenoyl-CoA

## References
PMID 22409430, PMID 28978773, PMID 26121959, PMID 7906398, PMID 9851916, PMID 24449268